NAD metabolism in Clostridium bolteae 90B3
Subsystem of AGORA2 Clostridium bolteae 90B3, a genome-scale metabolic model of Clostridium bolteae 90B3, version 2.01. It holds 23 reactions and 32 genes.

1. L-aspartate oxidase, EC 1.4.3.16
   L-aspartate + H2O + O2 → Hydrogen peroxide + Ammonium + Oxaloacetate  (cytosol)
   Genes: WP_002574582.1 or HMPREF1089_RS11840

2. L-aspartate oxidase, EC 1.4.3.16
   L-aspartate + NAD+ → 2 H+ + Iminoaspartate + NADH  (cytosol)
   Genes: HMPREF1089_RS20725

3. quinolinate synthase, EC 4.1.99.-
   Dihydroxyacetone phosphate + Iminoaspartate → 2 H2O + phosphate + quinolinate(2-)  (cytosol)
   Genes: WP_002574583.1 or HMPREF1089_RS11835

4. Nicotinate-Nucleotide Diphosphorylase (Carboxylating), EC 2.4.2.19
   2 H+ + 5-Phospho-alpha-D-ribose 1-diphosphate + quinolinate(2-) → CO2 + Nicotinate D-ribonucleotide + Diphosphate  (cytosol)
   Genes: HMPREF1089_RS11845 or (HMPREF1089_RS18650 or WP_002576563.1)

5. Nicotinate-Nucleotide Adenylyltransferase, EC 2.7.7.1, 2.7.7.18
   ATP + H+ + Nicotinate D-ribonucleotide → Deamino-NAD+ + Diphosphate  (cytosol)
   Genes: HMPREF1089_RS11695 or HMPREF1089_RS11695

6. NAD synthase (nh3), EC 6.3.1.5, 6.3.5.1
   ATP + Deamino-NAD+ + Ammonium → AMP + H+ + NAD+ + Diphosphate  (cytosol)
   Genes: HMPREF1089_RS08490 or WP_002574367.1

7. NAD Synthase (Glutamine-Hydrolysing), EC 6.3.5.1
   ATP + Deamino-NAD+ + L-glutamine + H2O → AMP + L-glutamate + H+ + NAD+ + Diphosphate  (cytosol)
   Genes: HMPREF1089_RS08490 or WP_002574367.1

8. Nicotinate-nucleotide dimethylbenzimidazole phosphoribosyltransferase, EC 2.4.2.21
   5,6-Dimethylbenzimidazole + Nicotinate D-ribonucleotide → N1-(5-Phospho-alpha-D-ribosyl)-5,6-dimethylbenzimidazole + H+ + Nicotinate  (cytosol)
   Genes: HMPREF1089_RS13090 or WP_002574386.1

9. NAPRTase, EC 2.4.2.11
   H+ + Nicotinate + 5-Phospho-alpha-D-ribose 1-diphosphate → Nicotinate D-ribonucleotide + Diphosphate  (cytosol)
   Genes: WP_002575051.1 or HMPREF1089_RS08665

10. Nicotinate D-Ribonucleotide Phosphohydrolase, EC 3.1.3.-, 3.1.3.5
   H2O + Nicotinate D-ribonucleotide → Nicotinate D-ribonucleoside + phosphate  (cytosol)
   Genes: HMPREF1089_RS26690

11. nucleotide phosphatase, EC 2.4.2.1
   H+ + Nicotinate + alpha-D-Ribose 1-phosphate ⇌ Nicotinate D-ribonucleoside + phosphate  (cytosol)
   Genes: (HMPREF1089_RS10665 or HMPREF1089_RS13805 or HMPREF1089_RS07450 or HMPREF1089_RS28080 or HMPREF1089_RS18725) or (WP_002572846.1 or WP_002576761.1 or WP_002575267.1 or WP_002574758.1)

12. L-aspartate oxidase, EC 1.4.3.16
   L-aspartate + Fumarate → H+ + Iminoaspartate + Succinate  (cytosol)

13. L-aspartate oxidase, EC 1.4.3.16
   L-aspartate + O2 → Hydrogen peroxide + H+ + Iminoaspartate  (cytosol)
   Genes: WP_002574582.1 or HMPREF1089_RS11840

14. L-aspartate:nad[c]P+ oxidoreductase (deaminating), EC 1.4.1.21
   L-aspartate + NADP+ → 2 H+ + Iminoaspartate + NADPH  (cytosol)
   Genes: HMPREF1089_RS20725

15. NAD Kinase, EC 2.7.1.23
   ATP + NAD+ → ADP + H+ + NADP+  (cytosol)
   Genes: HMPREF1089_RS05050

16. NAD kinase (dTTP), EC 2.7.1.23
   dTTP + NAD+ → dTDP + H+ + NADP+  (cytosol)
   Genes: HMPREF1089_RS05050

17. nicotinamide-nucleotide adenylyltransferase, EC 2.7.7.1, 2.7.7.18
   ATP + H+ + NMN → NAD+ + Diphosphate  (cytosol)
   Genes: HMPREF1089_RS11045 or WP_002574700.1 or HMPREF1089_RS11695

18. NMN phosphatase, EC 3.1.3.2
   ADP + H+ + NMN → ATP + N-Ribosylnicotinamide  (cytosol)
   Genes: HMPREF1089_RS11045 or HMPREF1089_RS14880

19. Purine-Nucleoside Phosphorylase, EC 2.4.2.-, 2.4.2.1
   phosphate + N-Ribosylnicotinamide ⇌ H+ + Nicotinamide + alpha-D-Ribose 1-phosphate  (cytosol)
   Genes: (HMPREF1089_RS07450 or HMPREF1089_RS10665 or HMPREF1089_RS13805 or HMPREF1089_RS18725 or HMPREF1089_RS28080) or (WP_002572846.1 or WP_002576761.1 or WP_002574758.1 or WP_002575267.1)

20. nicotinamidase, EC 3.5.1.19
   H2O + Nicotinamide → Nicotinate + Ammonium  (cytosol)
   Genes: HMPREF1089_RS09075

21. NADH peroxidase
   Hydrogen peroxide + H+ + NADH → 2 H2O + NAD+  (cytosol)
   Genes: HMPREF1089_RS14325 or HMPREF1089_RS14325

22. NAD(P) transhydrogenase (B-specific), EC 1.6.1.1
   NAD+ + NADPH ⇌ NADH + NADP+  (cytosol)
   Genes: HMPREF1089_RS20935

23. NAD(P) transhydrogenase, EC 1.6.1.1
   2 H+ [extracellular space] + NADH [cytosol] + NADP+ [cytosol] → 2 H+ [cytosol] + NAD+ [cytosol] + NADPH [cytosol]
   Genes: HMPREF1089_RS20935 and unknown gene